Phosphatidylcholine Biosynthesis PC(14:1(9Z)/16:1(9Z)) (SMP0080462, PW081478)

Organism: Bos taurus
Category: Metabolite Pathway / Metabolic
Propagated by homology from SMP0014249

Summary
Phosphatidylcholines (PC) are a class of phospholipids that incorporate a phosphocholine headgroup into a diacylglycerol backbone. They are the most abundant phospholipid in eukaryotic cell membranes and has both structural and signalling roles. In eukaryotes, there exist two phosphatidylcholine biosynthesis pathways: the Kennedy pathway and the methylation pathway. The Kennedy pathway begins with the direct phosphorylation of free choline into phosphocholine followed by conversion into CDP-choline and subsequently phosphatidylcholine. It is the major synthesis route in animals. The methylation pathway involves the 3 successive methylations of phosphatidylethanolamine to form phosphatidylcholine. The first reaction of the Kennedy pathway involves the cytosol-localized enzyme choline/ethanolamine kinase catalyzing the conversion of choline into phosphocholine. Second, choline-phosphate cytidylyltransferase, localized to the endoplasmic reticulum membrane, catalyzes the conversion of phosphocholine to CDP-choline. Last, choline/ethanolaminephosphotransferase catalyzes phosphatidylcholine biosynthesis from CDP-choline. It requires either magnesium or manganese ions as cofactors. A parallel Kennedy pathway forms phosphatidylethanolamine from ethanolamine - the only difference being a different enzyme, ethanolamine-phosphate cytidylyltransferase, catalyzing the second step. Phosphatidylethanolamine is also synthesized from phosphatidylserine in the mitochondrial membrane by phosphatidylserine decarboxylase. Phosphatidylethanolamine funnels into the methylation pathway in which phosphatidylethanolamine N-methyltransferase (PEMT) then catalyzes three sequential N-methylation steps to convert phosphatidylethanolamine to phosphatidylcholine. PEMT uses S-adenosyl-L-methionine as a methyl donor.

Reactions and transport
1. PS(14:1(9Z)/16:1(9Z)) => PE(14:1(9Z)/16:1(9Z)) + Carbon dioxide; enzyme: Phosphatidylserine decarboxylase proenzyme, mitochondrial (PISD)
2. Transport: PE(14:1(9Z)/16:1(9Z)) [Endoplasmic Reticulum Membrane] => PE(14:1(9Z)/16:1(9Z)) [Mitochondrial membrane]
3. Transport: PE(14:1(9Z)/16:1(9Z)) [Mitochondrial Inner Membrane] => PE(14:1(9Z)/16:1(9Z)) [Mitochondrial membrane]
4. PE(14:1(9Z)/16:1(9Z)) + S-Adenosylmethionine => S-Adenosylhomocysteine + PE-NMe(14:1(9Z)/16:1(9Z)); enzyme: Phosphatidylethanolamine N-methyltransferase (PEMT)
5. PE-NMe(14:1(9Z)/16:1(9Z)) + S-Adenosylmethionine => S-Adenosylhomocysteine + PE-NMe2(14:1(9Z)/16:1(9Z)); enzyme: Phosphatidylethanolamine N-methyltransferase (PEMT); EC 2.1.1.71
6. PE-NMe2(14:1(9Z)/16:1(9Z)) + S-Adenosylmethionine => S-Adenosylhomocysteine + PC(14:1(9Z)/16:1(9Z)); enzyme: Phosphatidylethanolamine N-methyltransferase (PEMT); EC 2.1.1.71
7. Transport: PC(14:1(9Z)/16:1(9Z)) [Endoplasmic Reticulum Membrane] => PC(14:1(9Z)/16:1(9Z)) [Mitochondrial membrane]
8. Ethanolamine + Adenosine triphosphate => Adenosine diphosphate + Hydrogen Ion + O-Phosphoethanolamine; enzyme: Choline kinase alpha (CHKA); EC 2.7.1.82
9. Cytidine triphosphate + O-Phosphoethanolamine => CDP-Ethanolamine + Pyrophosphate; enzyme: Ethanolamine-phosphate cytidylyltransferase (PCYT2); EC 2.7.7.14
10. CDP-Ethanolamine + DG(14:1(9Z)/16:1(9Z)/0:0) => Cytidine monophosphate + PE(14:1(9Z)/16:1(9Z)); enzyme: Ethanolaminephosphotransferase 1 (SELENOI)
11. Choline + Adenosine triphosphate => Adenosine diphosphate + Phosphorylcholine; enzyme: Choline kinase alpha (CHKA)
12. Cytidine triphosphate + Phosphorylcholine => CDP-Choline + Pyrophosphate; enzyme: Ethanolamine-phosphate cytidylyltransferase (PCYT2); EC 2.7.7.15
13. CDP-Choline + DG(14:1(9Z)/16:1(9Z)/0:0) => Cytidine monophosphate + Hydrogen Ion + PC(14:1(9Z)/16:1(9Z)); enzyme: Ethanolaminephosphotransferase 1 (SELENOI)

Proteins
Phosphatidylethanolamine N-methyltransferase (PEMT, Q7YRH6); Phosphatidylserine decarboxylase proenzyme, mitochondrial (PISD, Q58DH2); Ethanolamine-phosphate cytidylyltransferase (PCYT2, Q5EA75); Choline kinase alpha (CHKA, F1MI39); Ethanolaminephosphotransferase 1 (SELENOI, Q17QM4)

Metabolites
Adenosine diphosphate; Adenosine triphosphate; CDP-Choline; CDP-Ethanolamine; Carbon dioxide; Choline; Cytidine monophosphate; Cytidine triphosphate; DG(14:1(9Z)/16:1(9Z)/0:0); Ethanolamine; Hydrogen Ion; O-Phosphoethanolamine; PC(14:1(9Z)/16:1(9Z)); PE(14:1(9Z)/16:1(9Z)); PE-NMe(14:1(9Z)/16:1(9Z)); PE-NMe2(14:1(9Z)/16:1(9Z)); PS(14:1(9Z)/16:1(9Z)); Phosphorylcholine; Pyrophosphate; S-Adenosylhomocysteine; S-Adenosylmethionine

References
PMID 16305752, PMID 19393038, PMID 6859873